AGORA2 Enterococcus faecium E1050: Glycolysis/gluconeogenesis
Organism: Enterococcus faecium E1050
29 reactions and 42 genes.

- H2O + Salicin 6-phosphate → 2-(Hydroxymethyl)phenol + D-Glucose 6-phosphate in the cytosol. 6-phospho-beta-glucosidase (EC 3.2.1.86), encoded by OGQ_RS05095 or OGQ_RS07200 or OGQ_RS13730 or OGQ_RS07195 or OGQ_RS05110 or OGQ_RS06135.
- D-Glucose 6-phosphate ⇌ beta-D-glucose 6-phosphate in the cytosol. alpha-D-Glucose 6-phosphate ketol-isomerase (EC 5.3.1.9), encoded by OGQ_RS07930.
- beta-D-glucose 6-phosphate ⇌ D-Fructose 6-phosphate in the cytosol. beta-D-Glucose 6-phosphate ketol-isomerase (EC 5.3.1.9), encoded by OGQ_RS07930.
- ATP + D-Fructose 6-phosphate → ADP + D-Fructose 1,6-bisphosphate + H+ in the cytosol. Phosphofructokinase (EC 2.7.1.11), encoded by 1138889.3.1745_22.peg.
- D-Fructose 1,6-bisphosphate ⇌ Dihydroxyacetone phosphate + Glyceraldehyde 3-phosphate in the cytosol. Fructose-Bisphosphate Aldolase (EC 4.1.2.13), encoded by 1138889.3.2002_5.peg or 1138889.3.330_5.peg.
- Dihydroxyacetone phosphate ⇌ Glyceraldehyde 3-phosphate in the cytosol. Triose-Phosphate Isomerase (EC 5.3.1.1), encoded by 1138889.3.707_45.peg.
- Glyceraldehyde 3-phosphate + NAD+ + phosphate ⇌ 3-Phospho-D-glyceroyl phosphate + H+ + NADH in the cytosol. Glyceraldehyde-3-Phosphate Dehydrogenase (EC 1.2.1.12, 1.2.1.59), encoded by 1138889.3.1414_11.peg or 1138889.3.705_11.peg.
- 3-Phospho-D-glycerate + ATP ⇌ 3-Phospho-D-glyceroyl phosphate + ADP in the cytosol. Phosphoglycerate Kinase (EC 2.7.2.3), encoded by 1138889.3.706_30.peg.
- D-Fructose 1,6-bisphosphate + H2O → D-Fructose 6-phosphate + phosphate in the cytosol. Fructose-Bisphosphatase (EC 3.1.3.11), encoded by 1138889.3.676_9.peg.
- D-Glucose 6-phosphate ⇌ D-Fructose 6-phosphate in the cytosol. Glucose-6-Phosphate Isomerase (EC 5.3.1.9), encoded by 1138889.3.938_27.peg.
- beta D-Glucose 1-phosphate ⇌ beta-D-glucose 6-phosphate in the cytosol. phosphoglucomutase (EC 5.4.2.2), encoded by OGQ_RS06210 or OGQ_RS05285 or OGQ_RS13200 or OGQ_RS14890 or OGQ_RS03710.
- D-Glucose 1-phosphate ⇌ D-Glucose 6-phosphate in the cytosol. Phosphoglucomutase (EC 5.4.2.2, 5.4.2.5, 5.4.2.8), encoded by OGQ_RS07210.
- H2O + Salicin 6-phosphate → 2-(Hydroxymethyl)phenol + beta-D-glucose 6-phosphate in the cytosol. Salicin 6 phosphate glucohydrolase (EC 3.2.1.86), encoded by OGQ_RS05110 or OGQ_RS07195 or OGQ_RS06135 or OGQ_RS13730 or OGQ_RS05095 or OGQ_RS07200.
- Arbutin 6-phosphate + H2O → D-Glucose 6-phosphate + Hydroquinone in the cytosol. Arbutin 6-phosphate glucohydrolase (EC 3.2.1.86), encoded by OGQ_RS13730 or OGQ_RS05110 or OGQ_RS07195 or OGQ_RS06135 or OGQ_RS05095 or OGQ_RS07200.
- Arbutin 6-phosphate + H2O → beta-D-glucose 6-phosphate + Hydroquinone in the cytosol. Arbutin 6-phosphate glucohydrolase (EC 3.2.1.86), encoded by OGQ_RS13730 or OGQ_RS05110 or OGQ_RS07195 or OGQ_RS06135 or OGQ_RS07200 or OGQ_RS05095.
- Acetate + ATP + CoA → Acetyl-CoA + AMP + Diphosphate in the cytosol. Acetyl Coenzyme A Synthetase (EC 6.2.1.1), no gene assigned.
- S-Acetyldihydrolipoamide + CoA ⇌ Acetyl-CoA + dihydrolipoamide in the cytosol. pyruvate dehydrogenase (dihydrolipoamide) reversible (EC 2.3.1.12), encoded by OGQ_RS10555.
- dihydrolipoamide + NAD+ → H+ + lipoamide + NADH in the cytosol. pyruvate dehydrogenase (dihydrolipoamide dehydrogenase) (EC 1.8.1.4), encoded by OGQ_RS10550 or OGQ_RS05755.
- Ethanol + NAD+ ⇌ Acetaldehyde + H+ + NADH in the cytosol. alcohol dehydrogenase (ethanol) (EC 1.1.1.1, 1.1.1.71), encoded by OGQ_RS04545 or OGQ_RS13755.
- 6-Phospho-beta-D-glucosyl-(1,4)-D-glucose + H2O → D-Glucose 6-phosphate + D-glucose in the cytosol. 6-phospho-beta-glucosidase (EC 3.2.1.86), encoded by OGQ_RS07200 or OGQ_RS05095 or OGQ_RS07195 or OGQ_RS06135 or OGQ_RS05110 or OGQ_RS13730.
- beta D-glucose ⇌ D-glucose in the cytosol. aldose 1-epimerase (glucose), reversible (EC 5.1.3.3), encoded by OGQ_RS05435 or OGQ_RS05280 or OGQ_RS05650.
- ATP + D-glucose → ADP + D-Glucose 6-phosphate + H+ in the cytosol. Hexokinase (D-Glucose:ATP) (EC 2.7.1.1, 2.7.1.2), encoded by OGQ_RS08050.
- D-Glycerate 2-phosphate ⇌ H2O + Phosphoenolpyruvate in the cytosol. Enolase (EC 4.2.1.11), encoded by 1138889.3.708_3.peg.
- ADP + H+ + Phosphoenolpyruvate → ATP + Pyruvate in the cytosol. Pyruvate Kinase (EC 2.7.1.40), encoded by 1138889.3.1744_36.peg.
- L-lactate + NAD+ ⇌ H+ + NADH + Pyruvate in the cytosol. L-Lactate Dehydrogenase (EC 1.1.1.27), encoded by OGQ_RS15360 or OGQ_RS09795.
- ATP + D-Fructose 1-phosphate → ADP + D-Fructose 1,6-bisphosphate + H+ in the cytosol. fructose-1-phosphate kinase (EC 2.7.1.56), encoded by (OGQ_RS11385 or OGQ_RS08480) and (OGQ_RS11385 or OGQ_RS15985).
- ATP + beta D-glucose → ADP + beta-D-glucose 6-phosphate + H+ in the cytosol. ATPD-glucose 6-phosphotransferase (EC 2.7.1.1), encoded by OGQ_RS08050.
- ATP + D-Tagatose 6-phosphate → ADP + H+ + D-Tagatose 1,6-biphosphate in the cytosol. Phosphofructokinase (EC 2.7.1.11), encoded by ((OGQ_RS11385 or OGQ_RS08480) and (OGQ_RS15985 or OGQ_RS11385)) or OGQ_RS11840.
- D-Glycerate 2-phosphate ⇌ 3-Phospho-D-glycerate in the cytosol. Phosphoglycerate Mutase (EC 5.4.2.1, 5.4.2.11, 5.4.2.12), encoded by 1138889.3.1088_33.peg or 1138889.3.588_33.peg or 1138889.3.67_33.peg.